One subsystem of The Consensus Genome-Scale Metabolic Model of Yeast (hongzhonglu/digital_cell_course), a genome-scale metabolic model of Saccharomyces cerevisiae S288C: 100 reactions and 19 genes.

- 3-hexaprenyl-4,5-dihydroxybenzoic acid [cytoplasm] <=> 3-hexaprenyl-4,5-dihydroxybenzoic acid [mitochondrion]. 3-hexaprenyl-4,5-dihydroxybenzoate transport, no gene assigned. PMID 11583838.
- ADP [cytoplasm] + ATP [mitochondrion] <=> ADP [mitochondrion] + ATP [cytoplasm]. ADP/ATP transporter, encoded by PET9 or AAC3 or AAC1. PMID 22672422, 7003152, 14998997.
- CoA [cytoplasm] => CoA [mitochondrion]. coenzyme A transport, encoded by LEU5. PMID 11158296.
- (R)-lactate [cytoplasm] + H+ [cytoplasm] => (R)-lactate [mitochondrion] + H+ [mitochondrion]. D-lactate transport, no gene assigned. PMID 14871487.
- (R)-lactate [cytoplasm] + pyruvate [mitochondrion] <=> (R)-lactate [mitochondrion] + pyruvate [cytoplasm]. D-lactate/pyruvate antiport, no gene assigned. PMID 14871487.
- iron(2+) [cytoplasm] => iron(2+) [mitochondrion]. iron (II) transport, encoded by MRS3 or MRS4. PMID 9660806.
- isopentenyl diphosphate [cytoplasm] <=> isopentenyl diphosphate [mitochondrion]. isopentenyl diphosphate transport, no gene assigned. PMID 11583838.
- L-glutamate [cytoplasm] => L-glutamate [mitochondrion]. L-glutamate transport, encoded by AGC1. PMID 14622413.
- (S)-malate [cytoplasm] + phosphate [mitochondrion] => (S)-malate [mitochondrion] + phosphate [cytoplasm]. malate transport, encoded by DIC1.
- H+ [cytoplasm] + ornithine [mitochondrion] => H+ [mitochondrion] + ornithine [cytoplasm]. ornithine transport, encoded by ORT1. PMID 10428783.
- pentaprenyl diphosphate [cytoplasm] <=> pentaprenyl diphosphate [mitochondrion]. pentaprenyl diphosphate transport, no gene assigned. PMID 11583838.
- phosphate [mitochondrion] + succinate [cytoplasm] => phosphate [cytoplasm] + succinate [mitochondrion]. succinate transport, encoded by DIC1.
- fumarate [mitochondrion] + succinate [cytoplasm] => fumarate [cytoplasm] + succinate [mitochondrion]. succinate-fumarate transport, encoded by SFC1. PMID 9395087.
- 7-phospho-2-dehydro-3-deoxy-D-arabino-heptonic acid [cytoplasm] <=> 7-phospho-2-dehydro-3-deoxy-D-arabino-heptonic acid [mitochondrion]. 2-dehydro-3-deoxy-D-arabino-heptonate7-phohsphate transport, no gene assigned.
- 2-dehydropantoate [cytoplasm] <=> 2-dehydropantoate [mitochondrion]. 2-dehydropantoate transport, no gene assigned.
- 2-isopropylmalate [cytoplasm] <=> 2-isopropylmalate [mitochondrion]. 2-isopropylmalate transport, encoded by OAC1.
- 2-methylbutanol [cytoplasm] <=> 2-methylbutanol [mitochondrion]. 2-methyl-1-butanol transport, no gene assigned.
- 2-methylbutanal [cytoplasm] <=> 2-methylbutanal [mitochondrion]. 2-methylbutanal transport, no gene assigned.
- isobutyraldehyde [cytoplasm] <=> isobutyraldehyde [mitochondrion]. 2-methylpropanal transport, no gene assigned.
- 2-oxobutanoate [cytoplasm] <=> 2-oxobutanoate [mitochondrion]. 2-oxobutanoate transporter, encoded by AQR1 or JEN1.
- 2-phenylethanol [mitochondrion] <=> 2-phenylethanol [cytoplasm]. 2-phenylethanol transport, no gene assigned.
- (2S)-2-isopropyl-3-oxosuccinate [cytoplasm] <=> (2S)-2-isopropyl-3-oxosuccinate [mitochondrion]. 3-carboxy-4-methyl-2-oxopentanoate transport, no gene assigned.
- (S)-3-methyl-2-oxopentanoate [cytoplasm] <=> (S)-3-methyl-2-oxopentanoate [mitochondrion]. 3-methyl-2-oxopentanoate transport, no gene assigned.
- 3-methylbutanal [cytoplasm] <=> 3-methylbutanal [mitochondrion]. 3-methylbutanal transport, no gene assigned. MetaNetX ID curated (PR #220)
- 3-hexaprenyl-4-hydroxybenzoic acid [cytoplasm] <=> 3-hexaprenyl-4-hydroxybenzoic acid [mitochondrion]. 3-octaprenyl-4-hydroxybenzoate transport, no gene assigned.
- 4-aminobenzoate [cytoplasm] <=> 4-aminobenzoate [mitochondrion]. 4-aminobenzoate transport, no gene assigned.
- 4-aminobutanal [cytoplasm] <=> 4-aminobutanal [mitochondrion]. 4-aminobutanal transport, no gene assigned.
- gamma-aminobutyrate [cytoplasm] <=> gamma-aminobutyrate [mitochondrion]. 4-aminobutyrate transport, no gene assigned.
- 4-hydroxy-2-oxoglutarate [cytoplasm] <=> 4-hydroxy-2-oxoglutarate [mitochondrion]. 4-hydroxy-2-oxoglutarate transport, no gene assigned.
- 4-hydroxybenzoate [cytoplasm] <=> 4-hydroxybenzoate [mitochondrion]. 4-hydroxybenzoate transport, no gene assigned.
- 5-aminolevulinate [cytoplasm] <=> 5-aminolevulinate [mitochondrion]. 5-aminolevulinate transport, no gene assigned.
- acetaldehyde [mitochondrion] <=> acetaldehyde [cytoplasm]. acetaldehyde transport, no gene assigned.
- adenine [cytoplasm] <=> adenine [mitochondrion]. adenine transport, no gene assigned.
- CO2 [cytoplasm] <=> CO2 [mitochondrion]. CO2 transport, no gene assigned.
- D-erythrose 4-phosphate [cytoplasm] <=> D-erythrose 4-phosphate [mitochondrion]. D-erythrose 4-phosphate transport, no gene assigned.
- 7,8-dihydroneopterin [cytoplasm] <=> 7,8-dihydroneopterin [mitochondrion]. dhnpt transport, no gene assigned.
- dihydrofolic acid [cytoplasm] <=> dihydrofolic acid [mitochondrion]. dihydrofolate transport, no gene assigned.
- 7,8-dihydropteroate [cytoplasm] <=> 7,8-dihydropteroate [mitochondrion]. dihydropteroate transport, no gene assigned. MetaNetX ID curated (PR #220)
- dihydroxyacetone phosphate [mitochondrion] <=> dihydroxyacetone phosphate [cytoplasm]. dihydroxyacetone phosphate transport, no gene assigned. PMID 22672422.
- ethanol [cytoplasm] <=> ethanol [mitochondrion]. ethanol transport, mitochondrial, no gene assigned.
- farnesyl diphosphate [cytoplasm] <=> farnesyl diphosphate [mitochondrion]. farnesyl diphosphate transport, no gene assigned.
- formate [mitochondrion] => formate [cytoplasm]. formate transport, no gene assigned.
- glycerol 3-phosphate [cytoplasm] <=> glycerol 3-phosphate [mitochondrion]. glycerol-3-phosphate shuttle, no gene assigned. PMID 22672422.
- L-glycine [cytoplasm] <=> L-glycine [mitochondrion]. glycine transport, encoded by YMC1.
- glycolaldehyde [cytoplasm] <=> glycolaldehyde [mitochondrion]. glycoaldehyde transport, no gene assigned.
- guanine [cytoplasm] <=> guanine [mitochondrion]. guanine transport, no gene assigned.
- guanosine [cytoplasm] => guanosine [mitochondrion]. guanosine transport, no gene assigned.
- 3-hydroxy-3-methylglutaryl-CoA [cytoplasm] <=> 3-hydroxy-3-methylglutaryl-CoA [mitochondrion]. hydroxymethylglutaryl-CoA transport, no gene assigned.
- indol-3-ylacetaldehyde [cytoplasm] <=> indol-3-ylacetaldehyde [mitochondrion]. indole-3-acetaldehyde transport, no gene assigned.
- indole-3-acetate [cytoplasm] <=> indole-3-acetate [mitochondrion]. indole-3-acetate transport, no gene assigned.
- isoamylol [cytoplasm] <=> isoamylol [mitochondrion]. isoamyl alcohol transport, no gene assigned.
- isobutanol [cytoplasm] <=> isobutanol [mitochondrion]. isobutyl alcohol transport, no gene assigned.
- L-alanine [mitochondrion] => L-alanine [cytoplasm]. L-alanine transport, no gene assigned.
- erythro-4-hydroxy-L-glutamic acid [cytoplasm] <=> erythro-4-hydroxy-L-glutamic acid [mitochondrion]. L-erythro-4-hydroxyglutamate transport, no gene assigned.
- L-isoleucine [mitochondrion] => L-isoleucine [cytoplasm]. L-isoleucine transport, no gene assigned.
- L-proline [cytoplasm] <=> L-proline [mitochondrion]. L-proline transport, no gene assigned.
- ammonium [cytoplasm] <=> ammonium [mitochondrion]. NH3 transport, no gene assigned.
- oxygen [cytoplasm] <=> oxygen [mitochondrion]. O2 transport, no gene assigned.
- pantetheine 4'-phosphate [cytoplasm] <=> pantetheine 4'-phosphate [mitochondrion]. panthetheine 4'-phosphate transport, no gene assigned.
- phenylacetaldehyde [cytoplasm] <=> phenylacetaldehyde [mitochondrion]. phenylacetaldehyde transport, no gene assigned.
- L-phenylalanine [cytoplasm] => L-phenylalanine [mitochondrion]. phenylalanine transport, no gene assigned.
- protoporphyrinogen [cytoplasm] <=> protoporphyrinogen [mitochondrion]. protoporphyrinogen IX transport, no gene assigned.
- PRPP [cytoplasm] <=> PRPP [mitochondrion]. PRPP transport, no gene assigned.
- diphosphate [cytoplasm] <=> diphosphate [mitochondrion]. pyrophosphate transport, no gene assigned.
- quinolinate [cytoplasm] <=> quinolinate [mitochondrion]. quinolinate transport, no gene assigned.
- riboflavin [cytoplasm] => riboflavin [mitochondrion]. riboflavin transport, no gene assigned.
- S-adenosyl-L-homocysteine [cytoplasm] <=> S-adenosyl-L-homocysteine [mitochondrion]. S-adenosyl-L-homocysteine transport, no gene assigned.
- L-serine [cytoplasm] <=> L-serine [mitochondrion]. serine transport, encoded by GNP1.
- L-tryptophan [cytoplasm] => L-tryptophan [mitochondrion]. tryptophan transport, no gene assigned.
- tryptophol [cytoplasm] <=> tryptophol [mitochondrion]. tryptophol transport, no gene assigned.
- L-tyrosine [cytoplasm] => L-tyrosine [mitochondrion]. tyrosine transport, no gene assigned.
- L-valine [cytoplasm] <=> L-valine [mitochondrion]. valine transport, no gene assigned.
- H2O [cytoplasm] <=> H2O [mitochondrion]. water diffusion, no gene assigned.
- H+ [cytoplasm] => H+ [mitochondrion]. proton leak, no gene assigned. PMID 22672422.
- heme a [mitochondrion] <=> heme a [cytoplasm]. heme a transport, no gene assigned.
- N-acetyl-L-glutamate [cytoplasm] <=> N-acetyl-L-glutamate [mitochondrion]. N-acetyl-L-glutamate transport, no gene assigned. added after the Biolog update (PR #149); N-acetyl-L-glutamate_N Source
- H+ [cytoplasm] + nicotinate [cytoplasm] <=> H+ [mitochondrion] + nicotinate [mitochondrion]. nicotinate transport, no gene assigned. added after Gapfilling (PR #185); seed:rxn12806; unknown transporter
- ATP [cytoplasm] + H2O [cytoplasm] + propionyl-CoA [cytoplasm] => ADP [mitochondrion] + H+ [mitochondrion] + phosphate [mitochondrion] + propionyl-CoA [mitochondrion]. propionyl-CoA transport, no gene assigned. added after Gapfilling (PR #185); unknown transporter
- oleate [cytoplasm] <=> oleate [mitochondrion]. oleate transport, no gene assigned. added after Gapfilling (PR #185); rhea:33655; unknown transporter
- L-glutamine [cytoplasm] <=> L-glutamine [mitochondrion]. L-glutamine transport, no gene assigned. added after Gapfilling (PR #185); seed:rxn08625; unknown transporter
- O-acetyl-L-serine [cytoplasm] <=> O-acetyl-L-serine [mitochondrion]. O-acetyl-L-serine transport, no gene assigned. added after Gapfilling (PR #185); rhea:29659;unknown transporter
- hydrogen sulfide [cytoplasm] <=> hydrogen sulfide [mitochondrion]. hydrogen sulfide transport, no gene assigned. added after Gapfilling (PR #185); seed:rxn08689; unknown transporter
- H+ [cytoplasm] + L-cysteinylglycine [cytoplasm] <=> H+ [mitochondrion] + L-cysteinylglycine [mitochondrion]. L-cysteinylglycine transport, no gene assigned. added after Gapfilling (PR #185); seed:rxn05529; unknown transporter
- thiosulfate [cytoplasm] <=> thiosulfate [mitochondrion]. thiosulfate transport, no gene assigned. added after Gapfilling (PR #185); rhea:32807; unknown transporter
- sulphite [cytoplasm] <=> sulphite [mitochondrion]. sulphite transport, no gene assigned. added after Gapfilling (PR #185); seed:rxn09260; unknown transporter
- ethyl hexanoate [mitochondrion] <=> ethyl hexanoate [cytoplasm]. ethyl hexanoate transport, mitochondrial, no gene assigned. added for FA ester pathways (PR #190)
- ethyl octanoate [mitochondrion] <=> ethyl octanoate [cytoplasm]. ethyl octanoate transport, mitochondrial, no gene assigned. added for FA ester pathways (PR #190)
- ethyl butanoate [mitochondrion] <=> ethyl butanoate [cytoplasm]. ethyl butanoate transport, mitochondrial, no gene assigned. added for FA ester pathways (PR #190)
- hexyl acetate [mitochondrion] => hexyl acetate [cytoplasm]. hexyl acetate transport, mitochondrial, no gene assigned. added for FA ester pathways (PR #190)
- ethyl decanoate [mitochondrion] => ethyl decanoate [cytoplasm]. ethyl decanoate transport, mitochondrial, no gene assigned. added for FA ester pathways (PR #190)
- ethyl acetate [mitochondrion] => ethyl acetate [cytoplasm]. ethyl acetate transport, mitochondrial, no gene assigned. added for FA ester pathways (PR #190)
- propanol [mitochondrion] <=> propanol [cytoplasm]. 1-propyl alcohol transport, mitochondrial, no gene assigned. added for FA ester pathways (PR #190)
- methionol [mitochondrion] <=> methionol [cytoplasm]. methionol transport, mitochondrial, no gene assigned. added for FA ester pathways (PR #190)
- tyrosol [mitochondrion] <=> tyrosol [cytoplasm]. tyrosol transport, mitochondrial, no gene assigned. added for FA ester pathways (PR #190)
- ethyl propionate [mitochondrion] <=> ethyl propionate [cytoplasm]. ethyl propionate transport, mitochondrial, no gene assigned. added for FA ester pathways (PR #190)
- H+ [cytoplasm] + polyphosphate [cytoplasm] <=> H+ [mitochondrion] + polyphosphate [mitochondrion]. polyphosphate transport, c-m, no gene assigned. Volatile esters and polyphosphate curation (PR #337)
- 2-oxoadipic acid [mitochondrion] + 2-oxoglutarate [cytoplasm] <=> 2-oxoadipic acid [cytoplasm] + 2-oxoglutarate [mitochondrion]. 2-oxoadipate and 2-oxoglutarate transport, encoded by ODC2 or ODC1. PMID 16844075, 11013234.
- 2-oxoglutarate [cytoplasm] + citrate [mitochondrion] <=> 2-oxoglutarate [mitochondrion] + citrate [cytoplasm]. AKG transporter, mitochonrial, encoded by YHM2. PMID 20371607.
- (S)-malate [cytoplasm] + 2-oxoglutarate [mitochondrion] => (S)-malate [mitochondrion] + 2-oxoglutarate [cytoplasm]. oxoglutarate/malate exchange, encoded by ODC2 or ODC1. PMID 16844075.
- citrate [cytoplasm] + phosphoenolpyruvate [mitochondrion] <=> citrate [mitochondrion] + phosphoenolpyruvate [cytoplasm]. citrate transport, encoded by CTP1.

Subsystem: Transport [c, m]